One subsystem of ELEG2014-04.16 (ImNotaGit/MTA), a genome-scale metabolic model of an organism or community that the file does not name: 11 reactions and 23 genes.

1. RXN909 20 n, EC 6.2.1.1
   propionate + ATP + CoA => diphosphate + H+ + AMP + propanoyl-CoA  (nucleus)
   Genes: acs-19
   Evidence: PMID 16380712
   Note: Synonyms: none
proteins: MONOMER909-3055
citations:

2. PROPCOASYN RXN n, EC 1.3.99.3
   FADH2 + acrylyl-CoA <=> H+ + FAD + propanoyl-CoA  (nucleus)
   Genes: (F59F4.1) or (F25C8.1) or (F58F9.7) or (Y76B12C.6) or (C48B4.1) or (F54D5.7) or (F08A8.4) or (F08A8.3) or (F08A8.2) or (acdh-4)
   Note: Synonyms: none
proteins: F59F4.1, F25C8.1, F58F9.7, Y76B12C.6, C48B4.1, F54D5.7, F08A8.4, F08A8.3, F08A8.2, T10E9.9
citations:

3. RXN909 20 c, EC 6.2.1.1
   propionate + ATP + CoA => diphosphate + H+ + AMP + propanoyl-CoA  (cytosol)
   Genes: acs-19
   Evidence: PMID 16380712
   Note: Synonyms: none
proteins: MONOMER909-3055
citations:

4. PROPCOASYN RXN c, EC 1.3.99.3
   FADH2 + acrylyl-CoA <=> H+ + FAD + propanoyl-CoA  (cytosol)
   Genes: (F59F4.1) or (F25C8.1) or (K09H11.1) or (F58F9.7) or (ivd-1) or (Y76B12C.6) or (C48B4.1) or (F54D5.7) or (acdh-8) or (acdh-9) or (F08A8.4) or (F08A8.3) or (F08A8.2) or (acdh-5) or (acdh-4)
   Note: Synonyms: none
proteins: F59F4.1, F25C8.1, K09H11.1, F58F9.7, C02B10.1, Y76B12C.6, C48B4.1, F54D5.7, K05F1.3, F28A10.6, F08A8.4, F08A8.3, F08A8.2, C37A2.3, T10E9.9
citations:

5. 3-hydroxypropionate dehydrogenase, EC 1.1.1.59
   NAD+ + 3-hydroxypropionate => H+ + NADH + malonate semialdehyde  (cytosol)
   Note: Synonyms: none
citations:

6. APAT2 m, EC 2.6.1.19
   2-oxoglutarate + Beta-alanine <=> malonate semialdehyde + L-glutamate  (mitochondrion)
   Genes: gta-1
   Note: Synonyms: none
proteins: K04D7.3
citations:

7. 3HPCOAHYD n, EC 3.1.2.4
   H2O + 3-hydroxypropionyl-CoA => 3-hydroxypropionate + H+ + CoA  (nucleus)
   Genes: F09F7.4
   Note: Synonyms: none
proteins: MONOMER909-2960
citations:

8. PRPNCOAHYD c, EC 4.2.1.17
   H2O + acrylyl-CoA <=> 3-hydroxypropionyl-CoA  (cytosol)
   Genes: ech-1
   Note: Synonyms: none
proteins: C29F3.1
citations:

9. PRPNCOAHYD m, EC 4.2.1.17
   H2O + acrylyl-CoA <=> 3-hydroxypropionyl-CoA  (mitochondrion)
   Genes: ech-1
   Note: Synonyms: none
proteins: C29F3.1
citations:

10. 3HPCOAHYD m, EC 3.1.2.4
   H2O + 3-hydroxypropionyl-CoA => 3-hydroxypropionate + H+ + CoA  (mitochondrion)
   Genes: F09F7.4
   Note: Synonyms: none
proteins: MONOMER909-2960
citations:

11. PROPCOASYN RXN m, EC 1.3.99.3
   FADH2 + acrylyl-CoA <=> H+ + FAD + propanoyl-CoA  (mitochondrion)
   Genes: (acdh-7) or (acdh-10) or (ivd-1) or (Y76B12C.6) or (acdh-6) or (F54D5.7) or (acdh-8) or (acdh-9) or (F08A8.4) or (acdh-5) or (acdh-3)
   Note: Synonyms: none
proteins: T25G12.5, T08G2.3, C02B10.1, Y76B12C.6, C02D5.1, F54D5.7, K05F1.3, F28A10.6, F08A8.4, C37A2.3, K06A5.6
citations:

Subsystem: beta-alanine biosynthesis II